Path2Models BMID000000141381: Valine, leucine and isoleucine degradation
Organism: Archaeoglobus veneficus (strain DSM 11195 / SNP6)
10 reactions and 17 genes.
The model assigns no subsystems; reactions are grouped by the KEGG pathway of their KEGG reaction, so a group may be only a fragment of its pathway. Arrows are two-way because the pipeline did not curate directions.

- H(+) + CoA + (3S)-3-hydroxy-3-methylglutaryl-CoA(5-) ⇌ acetoacetyl-CoA(4-) + H2O + acetyl-CoA(4-) in the intracellular. acetyl-CoA:acetoacetyl-CoA C-acetyltransferase (thioester-hydrolysing, carboxymethyl-forming) (EC 2.3.3.10, 4.1.3.5), encoded by ARCVE_RS10190 [Arcve_2046].
- CoA + acetoacetyl-CoA(4-) ⇌ 2 acetyl-CoA(4-) in the intracellular. Acetyl-CoA:acetyl-CoA C-acetyltransferase (EC 2.3.1.16, 2.3.1.9), encoded by ARCVE_RS07270 [Arcve_1460] or ARCVE_RS10195 [Arcve_2047].
- H(+) + isovaleryl-CoA + FAD ⇌ H(+) + FADH2 + 3-methylbut-2-enoyl-CoA in the intracellular. 3-methylbutanoyl-CoA:(acceptor) 2,3-oxidoreductase (EC 1.3.8.4, 1.3.8.7, 1.3.99.10, 1.3.99.3), encoded by ARCVE_RS09115 [Arcve_1833].
- H2O + L-isoleucine zwitterion + dioxygen ⇌ NH4(+) + hydrogen peroxide + (S)-3-methyl-2-oxovalerate in the intracellular. L-Isoleucine:oxygen oxidoreductase (deaminating) (EC 1.4.3.2), encoded by ilvE [Arcve_1585].
- 2-oxoglutarate + L-isoleucine zwitterion ⇌ (S)-3-methyl-2-oxovalerate + L-glutamate in the intracellular. L-Isoleucine:2-oxoglutarate aminotransferase (EC 2.6.1.42, 2.6.1.67), encoded by ilvE [Arcve_1585] or MetaCyc_GHD5_1621_MONOMER.
- 3-methyl-2-oxobutanoate + L-glutamate ⇌ L-valine zwitterion + 2-oxoglutarate in the intracellular. L-Valine:2-oxoglutarate aminotransferase (EC 2.6.1.42, 2.6.1.6), encoded by ilvE [Arcve_1585] or MetaCyc_GHD5_1621_MONOMER.
- 4-methyl-2-oxopentanoate + L-glutamate ⇌ L-leucine zwitterion + 2-oxoglutarate in the intracellular. L-Leucine:2-oxoglutarate aminotransferase (EC 2.6.1.42, 2.6.1.6, 2.6.1.67), encoded by ilvE [Arcve_1585] or MetaCyc_GHD5_1621_MONOMER.
- H(+) + NADH(2-) + NH4(+) + 4-methyl-2-oxopentanoate ⇌ L-leucine zwitterion + H2O + NAD(+) in the intracellular. L-leucine:NAD+ oxidoreductase (deaminating) (EC 1.4.1.9), encoded by ilvE [Arcve_1585].
- H(+) + NADH(2-) + NH4(+) + 3-methyl-2-oxobutanoate ⇌ L-valine zwitterion + H2O + NAD(+) in the intracellular. L-Valine:NAD+ oxidoreductase(deaminating) (EC 1.4.1.23, 1.4.1.9), encoded by ilvE [Arcve_1585].
- H(+) + NADH(2-) + Enzyme N6-(lipoyl)lysine ⇌ dihydrolipoylprotein + NAD(+) in the intracellular. enzyme N6-(dihydrolipoyl)lysine:NAD+ oxidoreductase (EC 1.8.1.4), encoded by porB [Arcve_0796] or porA [Arcve_0797] or ARCVE_RS03935 [Arcve_0801] or ARCVE_RS06000 [Arcve_1205] or ARCVE_RS06005 [Arcve_1206] or ARCVE_RS06010 [Arcve_1207] or ARCVE_RS06015 [Arcve_1208] or ARCVE_RS07660 [Arcve_1543] or ARCVE_RS07665 [Arcve_1544] or ARCVE_RS07670 [Arcve_1545] or ARCVE_RS07675 [Arcve_1546].

Genes: ARCVE_RS07270, ARCVE_RS10195, ARCVE_RS10190, ARCVE_RS09115, ilvE, MetaCyc_GHD5_1621_MONOMER, porB, porA, ARCVE_RS03935, ARCVE_RS06000, ARCVE_RS06005, ARCVE_RS06010, ARCVE_RS06015, ARCVE_RS07660, ARCVE_RS07665, ARCVE_RS07670, ARCVE_RS07675